Pathway: Cobalamin transport and metabolism - Psychrobacter sp. G
KEGG pathway pso04980
Organism: Psychrobacter sp. G (Prokaryotes > Bacteria > other Gammaproteobacteria > Psychrobacter)
The steps and any description are KEGG's general ones. This genome's genes are matched to them by orthology.
Class: Organismal Systems > Digestive system

## Interactions and regulation (reference wiring, genes placed by orthology)
- PSYCG_05255 [MMAB] activates Cob(II)alamin by binding.

## Genes
- PSYCG_05255: ATP--cobalamin adenosyltransferase [K00798; EC 2.5.1.17]
- metH (PSYCG_02520): B12-dependent methionine synthase [K00548; EC 2.1.1.13]
